Metabolism of xenobiotics by cytochrome P450 in Cutibacterium acnes SK137
Subsystem of 553199.9 (emmamglass/Bacterial_Pathogens_GENRE_Database), a genome-scale metabolic model of Cutibacterium acnes SK137. It holds 6 reactions and 6 genes.
The model file names no subsystems; reactions are grouped by the subsystem or pathway that their identifiers have in BiGG, VMH, KEGG or MetaCyc, so a group may be only a fragment of its pathway.
Gene identifiers with a prefix, such as wei:EQG49_11970, appear to be sequence matches in KEGG and can belong to other species.

1. Trichloroethanol:NAD+ oxidoreductase (rxn32682_c), EC 1.1.1.1
   NADH + Chloral hydrate + H+ ⇌ NAD + Trichloroethanol + H2O  (cytosol)
   Genes: wei:EQG49_11970 or reh:H16_B1699 or lbi:LEPBI_I3293 or msg:MSMEI_6651 or pac:PPA0539

2. R09415 (rxn16252_c)
   6-[2,3-Dihydroxy-1-(hydroxymethyl)propyl]-1,2-dihydro-7-hydroxy-9-methoxy-cyclopenta[c][1]benzopyran-3,4-dione → 2 H+ + alpha-(1,2-Dihydroxyethyl)-1,2,3,4-tetrahydro-7-hydroxy-9-methoxy-3,4-dioxocyclopenta[c][1]benzopyran-6-acetaldehyde  (cytosol)
   Genes: mbj:KQ51_00727

3. R09413 (rxn16250_c)
   alpha-(1,2-Dihydroxyethyl)-1,2,3,4-tetrahydro-7-hydroxy-9-methoxy-3,4-dioxocyclopenta[c][1]benzopyran-6-acetaldehyde → 2 H+ + Aflatoxin B1 dialdehyde  (cytosol)
   Genes: mbj:KQ51_00727

4. R09414 (rxn16251_c)
   6-[2,3-Dihydroxy-1-(hydroxymethyl)propyl]-1,2-dihydro-7-hydroxy-9-methoxy-cyclopenta[c][1]benzopyran-3,4-dione → 2 H+ + 1,2,3,4-Tetrahydro-alpha,7-dihydroxy-beta-(hydroxymethyl)-9-methoxy-3,4-dioxocyclopenta[c][1]benzopyran-6-propanal  (cytosol)
   Genes: mbj:KQ51_00727

5. R09412 (rxn16249_c)
   1,2,3,4-Tetrahydro-alpha,7-dihydroxy-beta-(hydroxymethyl)-9-methoxy-3,4-dioxocyclopenta[c][1]benzopyran-6-propanal → Aflatoxin B1 dialdehyde + 2 H+  (cytosol)
   Genes: mbj:KQ51_00727

6. rxn04926 (rxn04926_c)
   Dichloroacetate → H+ + Trichloroacetate  (cytosol)